Inositol phosphate metabolism in an organism or community that the file does not name
Subsystem of iEhel (maureencarey/paradigm), a genome-scale metabolic model of an organism or community that the file does not name. It holds 4 reactions and 8 genes.
The model file names no subsystems; reactions are grouped by the subsystem or pathway that their identifiers have in BiGG, VMH, KEGG or MetaCyc, so a group may be only a fragment of its pathway.

1. Phosphatidylinositol 3-kinase (PIK3_cho), EC 2.7.1.137, 2.7.1.154
   ATP + 1-phosphatidyl-1D-myo-inositol(1-) -> ADP + H+ + 1-phosphatidyl-1D-myo-inositol 3-phosphate(3-)  (cytoplasm)
   Genes: EHEL_100590
   Rhea 12710, 12711; KEGG R03362; MetaNetX MNXR102824

2. Phosphatidylinositol 3-phosphate 5-kinase (PI3P5K_cho), EC 2.7.1.150
   ATP + 1-phosphatidyl-1D-myo-inositol 3-phosphate(3-) -> ADP + H+ + 1-phosphatidyl-1D-myo-inositol 3,5-bisphosphate(5-)  (cytoplasm)
   Genes: EHEL_020440 or EHEL_060460 or EHEL_060940 or EHEL_100230
   Rhea 13612, 13609; KEGG R05802; MetaNetX MNXR102711

3. Phosphatidylinositol-3,4,5-trisphosphate 3-phosphatase (PI345P3P_cho), EC 3.1.3.67
   H2O + 1-phosphatidyl-1D-myo-inositol 3,4,5-trisphosphate(7-) -> Phosphatidylinositol 4,5-bisphosphate + Phosphate  (cytoplasm)
   Genes: EHEL_101270
   Rhea 25018, 25019; KEGG R04513; MetaNetX MNXR102677

4. Phosphatidylinositol-4,5-bisphosphate 5-phosphatase (PI45P5P_cho), EC 3.1.3.36
   H2O + Phosphatidylinositol 4,5-bisphosphate -> 1-phosphatidyl-1D-myo-inositol 4-phosphate(3-) + Phosphate  (cytoplasm)
   Genes: EHEL_081400 or EHEL_101390
   Rhea 22767, 22764; KEGG R04404; MetaNetX MNXR102726

Genes: EHEL_020440, EHEL_060460, EHEL_060940, EHEL_100230, EHEL_081400, EHEL_101390, EHEL_100590, EHEL_101270